Lactobacillus crispatus strain UMNLC2 (Tjmoutinho/Lactobacillus): Exchange and demand reactions
Organism: Lactobacillus crispatus
92 reactions.

Boundary reactions, extracellular, both ways: H+; L-methionine R-oxide; Pb; Glycine; L-alanylglycine; ala-L-Thr-L; ala-L-glu-L; Salicin; Cd2+; GLUM; D-Fructose; Glycerol-3-phosphate; H2O; Cu2+; D-Mannitol; Cys-Gly; Maltose; Glycerol; Gly-Met; Phosphate; L-Methionine; Zn2+; ala-L-asp-L; Sucrose; Dulcose; Gly-Phe; D-Serine; L-Glutamate; GABA; L-Serine; D-Methionine; N-Acetyl-D-glucosamine; Gly-Cys; Ursin; XAN; Gly-Gln; Riboflavin; Amylotriose; Sorbitol; D-Alanine; Mg; L-Malate; Na+; D-Mannose; Gly-Tyr; fe3; Co2+; L-Methionine S-oxide; 2-Oxoglutarate; Hg2+; Ala-Leu; gly-asp-L; D-Glucose; TRHL; HYXN; gly-pro-L; Maltohexaose; Gly-Leu; O2; gly-glu-L; Ala-Gln; Uracil; L-Glutamine; met-L-ala-L; gly-asn-L; K+; Ala-His; Thiamin; CELB; CO2; L-Tryptophan; Heme; Guanosine; NADP; L-Arginine; Sulfate; Cl-; Folate; Ca2+; Cobinamide; Menaquinone 7; Mn2+; CoA; meso-2,6-Diaminopimelate; Spermidine; L-Isoleucine; L-Lysine; L-Valine; Dephospho-CoA; Putrescine; ocdca.
Boundary reactions, cytosol, both ways: Biomass.